Peptidoglycan biosynthesis in Thermodesulfovibrio yellowstonii DSM 11347
Subsystem of No description (dengxiao01/model_contorl), a genome-scale metabolic model of Thermodesulfovibrio yellowstonii DSM 11347. It holds 3 reactions and 3 genes.
The model file names no subsystems; reactions are grouped by the subsystem or pathway that their identifiers have in BiGG, VMH, KEGG or MetaCyc, so a group may be only a fragment of its pathway.

- di-trans,octa-cis-undecaprenyl diphosphate + H2O <=> H(+) + di-trans,octa-cis-undecaprenyl phosphate + phosphate in the generic compartment 1. mnxr109723 (EC 3.6.1.27), encoded by uppP;THEYE_A1979.
- UMP + di-trans-octa-cis-undecaprenyl diphospho-N-acetyl-alpha-D-muramoyl-L-alanyl-D-glutamyl-meso-2,6-diaminopimeloyl-D-alanyl-D-alanine <=> UDP-N-acetyl-alpha-D-muramoyl-L-alanyl-gamma-D-glutamyl-meso-2,6-diaminopimeloyl-D-alanyl-D-alanine + di-trans,octa-cis-undecaprenyl phosphate in the generic compartment 1. mnxr109725 (EC 2.7.8.13), encoded by mraY;THEYE_A1326.
- UDP + H(+) + di-trans-octa-cis-undecaprenyl diphospho-[N-acetyl-alpha-D-glucosaminyl-(1->4)]-N-acetyl-alpha-D-muramoyl-L-alanyl-D-glutamyl-meso-2,6-diaminopimeloyl-D-alanyl-D-alanine <=> UDP-N-acetyl-alpha-D-glucosamine + di-trans-octa-cis-undecaprenyl diphospho-N-acetyl-alpha-D-muramoyl-L-alanyl-D-glutamyl-meso-2,6-diaminopimeloyl-D-alanyl-D-alanine in the generic compartment 1. mnxr151860 (EC 2.4.1.227), encoded by murG;THEYE_A1322.

Genes: uppP;THEYE_A1979, mraY;THEYE_A1326, murG;THEYE_A1322